filtered-Reactions.tbl (DriesClose/Validation-PaRMMoSaHN): guanosine nucleotides degradation III
Organism: an organism or community that the file does not name
14 reactions and 7 genes.

1. Adenosine:phosphate alpha-D-ribosyltransferase, EC 2.4.2.1
   Phosphate + Adenosine <=> Adenine + Ribose 1-phosphate  (cytosol)
   Genes: BPNJPA_00385
   KEGG R01561; MetaNetX MNXR103343

2. Deoxyadenosine:orthophosphate ribosyltransferase, EC 2.4.2.1
   Phosphate + Deoxyadenosine <=> Adenine + deoxyribose-1-phosphate  (cytosol)
   Genes: BPNJPA_00385
   KEGG R02557; MetaNetX MNXR103344

3. Deoxyguanosine:orthophosphate ribosyltransferase, EC 2.4.2.2, 2.4.2.4
   Phosphate + Deoxyguanosine <=> Guanine + deoxyribose-1-phosphate  (cytosol)
   Genes: BPNJPA_00385 or BPNJPA_00405
   KEGG R01969; MetaNetX MNXR103346

4. Guanine aminohydrolase, EC 3.5.4.3
   H+ + H2O + Guanine => NH3 + XAN  (cytosol)
   Genes: BPNJPA_10805
   KEGG R01676; MetaNetX MNXR100464

5. hypoxanthine:NAD+ oxidoreductase, EC 1.17.1.4, 1.1.1.204
   H2O + NAD + HYXN <=> H+ + NADH + XAN  (cytosol)
   Genes: BPNJPA_10795 and (BPNJPA_10800 or BPNJPA_11480 or BPNJPA_11975)
   KEGG R01768; MetaNetX MNXR100747

6. xanthine:NAD+ oxidoreductase, EC 1.17.1.4, 1.1.1.204
   H2O + NAD + XAN <=> H+ + NADH + Urate  (cytosol)
   Genes: BPNJPA_10795 and (BPNJPA_10800 or BPNJPA_11480 or BPNJPA_11975)
   KEGG R02103; MetaNetX MNXR105225

7. guanosine:phosphate alpha-D-ribosyltransferase, EC 2.4.2.1
   Phosphate + Guanosine <=> Ribose 1-phosphate + Guanine  (cytosol)
   Genes: BPNJPA_00385
   KEGG R02147; MetaNetX MNXR103345

8. inosine:phosphate alpha-D-ribosyltransferase, EC 2.4.2.1
   Phosphate + Inosine <=> Ribose 1-phosphate + HYXN  (cytosol)
   Genes: BPNJPA_00385
   KEGG R01863; MetaNetX MNXR103347

9. Deoxyinosine:orthophosphate ribosyltransferase, EC 2.4.2.2, 2.4.2.4
   Phosphate + Deoxyinosine <=> HYXN + deoxyribose-1-phosphate  (cytosol)
   Genes: BPNJPA_00385 or BPNJPA_00405
   KEGG R02748; MetaNetX MNXR103348

10. deoxyuridine:orthophosphate 2-deoxy-D-ribosyltransferase, EC 2.4.2.2, 2.4.2.4
   Phosphate + Deoxyuridine <=> Uracil + deoxyribose-1-phosphate  (cytosol)
   Genes: BPNJPA_00385 or BPNJPA_00405
   KEGG R02484; MetaNetX MNXR97818

11. purine-nucleoside:phosphate ribosyltransferase, EC 2.4.2.1
   Phosphate + Nebularine <=> Ribose 1-phosphate + Purine  (cytosol)
   Genes: BPNJPA_00385
   KEGG R08368; MetaNetX MNXR103350

12. N-Ribosylnicotinamide:orthophosphate ribosyltransferase, EC 2.4.2.1
   Phosphate + N-Ribosylnicotinamide => H+ + Ribose 1-phosphate + Nicotinamide  (cytosol)
   Genes: BPNJPA_00385
   KEGG R02294; MetaNetX MNXR103048

13. Nicotinate D-ribonucleoside:orthophosphate ribosyltransferase, EC 2.4.2.1
   Phosphate + Nicotinate D-ribonucleoside => H+ + Ribose 1-phosphate + Niacin  (cytosol)
   Genes: BPNJPA_00385
   KEGG R02295; MetaNetX MNXR102011

14. Xanthosine:orthophosphate ribosyltransferase, EC 2.4.2.1
   Phosphate + Xanthosine => Ribose 1-phosphate + XAN  (cytosol)
   Genes: BPNJPA_00385
   KEGG R02297; MetaNetX MNXR103349

Genes: BPNJPA_00385, BPNJPA_10805, BPNJPA_10795, BPNJPA_10800, BPNJPA_11480, BPNJPA_11975, BPNJPA_00405